One subsystem of tutorialUniversalDb (SBRG/MetPath), a genome-scale metabolic model of Escherichia coli str. K-12 substr. MG1655: 46 reactions and 24 genes.

reaction | equation | compartment | EC | gene rule | PMID
1,4-alpha-D-glucan transport via diffusion (extracellular to periplasm) irreversible | 1,4-alpha-D-glucan [extracellular space] => 1,4-alpha-D-glucan [periplasm] | several | 2.4.1.161 | lamB | -
N-acetylneuraminate transport via diffusion (extracellular to periplasm) | N-Acetylneuraminate [extracellular space] <=> N-Acetylneuraminate [periplasm] | several | - | nanC or ompF or ompC | -
Adenosine transport via diffusion (extracellular to periplasm) | Adenosine [extracellular space] <=> Adenosine [periplasm] | several | - | tsx | -
Adenosylcobalimin transport via ton system (extermal) | Adenosylcobalamin [extracellular space] + H+ [periplasm] => H+ [cytosol] + Adenosylcobalamin [periplasm] | several | - | btuB and (tonB and exbD and exbB) | -
Aerobactin secretion (to extracellular) | Aerobactin minus Fe3 [periplasm] + H+ [periplasm] => H+ [cytosol] + Aerobactin minus Fe3 [extracellular space] | several | - | - | -
Aerobactin transport via ton system (extracellular) | Aerobactin [extracellular space] + H+ [periplasm] => H+ [cytosol] + Aerobactin [periplasm] | several | - | - | -
Cobinamide transport via ton system (extermal) | Cobinamide [extracellular space] + H+ [periplasm] => H+ [cytosol] + Cobinamide [periplasm] | several | - | btuB and (tonB and exbD and exbB) | -
Cob(1)alamin transport via ton system (extermal) | Cob(I)alamin [extracellular space] + H+ [periplasm] => H+ [cytosol] + Cob(I)alamin [periplasm] | several | - | btuB and (tonB and exbD and exbB) | -
Chloramphenicol transport via TolC system | Chloramphenicol [periplasm] + H+ [periplasm] => H+ [cytosol] + Chloramphenicol [extracellular space] | several | - | (acrA and acrB and tolC) or (acrA and acrD and tolC) | -
Coprogen transport via ton system (extracellular) | Coprogen [extracellular space] + H+ [periplasm] => H+ [cytosol] + Coprogen [periplasm] | several | - | fhuE and (tonB and exbD and exbB) | -
Copper transport out via proton antiport | Cu+ [cytosol] + H+ [extracellular space] => H+ [cytosol] + Cu+ [extracellular space] | several | - | cusC and cusF and cusB and cusA | -
Deoxyadenosine transport via diffusion (extracellular to periplasm) | Deoxyadenosine [extracellular space] <=> Deoxyadenosine [periplasm] | several | - | tsx | -
Deoxycytidine transport via diffusion (extracellular to periplasm) | Deoxycytidine [extracellular space] <=> Deoxycytidine [periplasm] | several | - | tsx | -
Fatty acid (dodecanoate) transport via facilitated irreversible diffusion (extracellular to periplasm) | Dodecanoate (n-C12:0) [extracellular space] => Dodecanoate (n-C12:0) [periplasm] | several | - | fadL | -
Doxorubicin transport via TolC system | Doxorubicin [periplasm] + H+ [periplasm] => H+ [cytosol] + Doxorubicin [extracellular space] | several | - | (acrA and acrB and tolC) or (acrA and acrD and tolC) | -
Deoxyuridine transport via diffusion (extracellular to periplasm) | Deoxyuridine [extracellular space] <=> Deoxyuridine [periplasm] | several | - | tsx | -
Ferric-dicitrate transport via ton system (extracellular) | Fe(III)dicitrate [extracellular space] + H+ [periplasm] => H+ [cytosol] + Fe(III)dicitrate [periplasm] | several | - | fecA and (tonB and exbD and exbB) | -
Ferric 2,3-dihydroxybenzoylserine transport via ton system (extracellular) | Ferric 2,3-dihydroxybenzoylserine [extracellular space] + H+ [periplasm] => H+ [cytosol] + Ferric 2,3-dihydroxybenzoylserine [periplasm] | several | - | (fiu and (tonB and exbD and exbB)) or (cirA and (tonB and exbD and exbB)) | -
Fe(III)hydroxamine transport via ton system (extracellular) | Fe(III)hydroxamate [extracellular space] + H+ [periplasm] => H+ [cytosol] + Fe(III)hydroxamate [periplasm] | several | - | fhuA and (tonB and exbD and exbB) | -
Ferrichrome transport via ton system (extracellular) | Ferrichrome [extracellular space] + H+ [periplasm] => H+ [cytosol] + Ferrichrome [periplasm] | several | - | fhuA and (tonB and exbD and exbB) | -
Fe-enterobactin transport via ton system (extracellular) | Fe-enterobactin [extracellular space] + H+ [periplasm] => H+ [cytosol] + Fe-enterobactin [periplasm] | several | - | fepA and (tonB and exbD and exbB) | -
Ferroxamine transport via ton system (extracellular) | Ferroxamine [extracellular space] + H+ [periplasm] => H+ [cytosol] + Ferroxamine [periplasm] | several | - | fhuA and (tonB and exbD and exbB) | -
Fusidic acid transport via TolC system | Fusidic acid [periplasm] + H+ [periplasm] => H+ [cytosol] + Fusidic acid [extracellular space] | several | - | (acrA and acrB and tolC) or (acrA and acrD and tolC) | -
Glucose transport via diffusion (extracellular to periplasm) | D-Glucose [extracellular space] => D-Glucose [periplasm] | several | - | lamB | -
Guanine transport via diffusion (extracellular to periplasm) | Guanine [extracellular space] <=> Guanine [periplasm] | several | - | tsx | -
Hexadecanoate transport via facilitated irreversible diffusion (extracellular to periplasm) | Hexadecanoate (n-C16:0) [extracellular space] => Hexadecanoate (n-C16:0) [periplasm] | several | - | fadL | -
Hexadecenoate transport via facilitated irreversible diffusion (extracellular to periplasm) | Hexadecenoate (n-C16:1) [extracellular space] => Hexadecenoate (n-C16:1) [periplasm] | several | - | fadL | -
Inosine transport via diffusion (extracellular to periplasm) | Inosine [extracellular space] <=> Inosine [periplasm] | several | - | tsx | -
Maltohexaose transport via diffusion (extracellular to periplasm) irreversible | Maltohexaose [extracellular space] => Maltohexaose [periplasm] | several | - | lamB | -
MaltopentaoseMaltotriose transport via diffusion (extracellular to periplasm) irreversible | Maltopentaose [extracellular space] => Maltopentaose [periplasm] | several | - | lamB | -
Maltotriose transport via diffusion (extracellular to periplasm) irreversible | Maltotriose [extracellular space] => Maltotriose [periplasm] | several | - | lamB | -
MaltotetraoseMaltotriose transport via diffusion (extracellular to periplasm) irreversible | Maltotetraose [extracellular space] => Maltotetraose [periplasm] | several | - | lamB | -
MaltoseMaltotriose transport via diffusion (extracellular to periplasm) irreversible | Maltose [extracellular space] => Maltose [periplasm] | several | - | lamB | -
Minocycline transport via TolC system | H+ [periplasm] + Minocycline [periplasm] => H+ [cytosol] + Minocycline [extracellular space] | several | - | (acrA and acrB and tolC) or (acrA and acrD and tolC) | -
Myo-inositol phosphate transport via diffusion (extracellular to periplasm) | Myo-Inositol hexakisphosphate [extracellular space] => Myo-Inositol hexakisphosphate [periplasm] | several | - | - | -
Octadecanoate transport via facilitated irreversible diffusion (extracellular to periplasm) | Octadecanoate (n-C18:0) [extracellular space] => Octadecanoate (n-C18:0) [periplasm] | several | - | fadL | -
Octadecenoate (n-C18:1) transport via facilitated irreversible diffusion (extracellular to periplasm) | Octadecenoate (n-C18:1) [extracellular space] => Octadecenoate (n-C18:1) [periplasm] | several | - | fadL | -
Protoheme transport irreversible out via diffusion (periplasm to extracellular) | Protoheme [periplasm] => Protoheme [extracellular space] | several | - | - | -
Tetradecanoate transport via facilitated irreversible diffusion (extracellular to periplasm) | Tetradecanoate (n-C14:0) [extracellular space] => Tetradecanoate (n-C14:0) [periplasm] | several | - | fadL | -
Tetradecenoate transport via facilitated irreversible diffusion (extracellular to periplasm) | Tetradecenoate (n-C14:1) [extracellular space] => Tetradecenoate (n-C14:1) [periplasm] | several | - | fadL | -
Tetracycline transport via TolC system | H+ [periplasm] + Tetracycline [periplasm] => H+ [cytosol] + Tetracycline [extracellular space] | several | - | (acrA and acrB and tolC) or (acrA and acrD and tolC) | -
Uridine transport via diffusion (extracellular to periplasm) | Uridine [extracellular space] <=> Uridine [periplasm] | several | - | tsx | -
Novobiocin transport via diffusion (extracellular to periplasm) | Novobiocin [extracellular space] <=> Novobiocin [periplasm] | several | - | none (spontaneous) | -
Novobiocin transport via TolC system | H+ [periplasm] + Novobiocin [periplasm] => H+ [cytosol] + Novobiocin [extracellular space] | several | - | (acrA and acrB and tolC) or (acrA and acrD and tolC) | -
Rifampin transport via diffusion (extracellular to periplasm) | Rifampin [extracellular space] <=> Rifampin [periplasm] | several | - | none (spontaneous) | -
Rifampin transport via TolC system | H+ [periplasm] + Rifampin [periplasm] => H+ [cytosol] + Rifampin [extracellular space] | several | - | (acrA and acrB and tolC) or (acrA and acrD and tolC) | -

Genes: lamB, nanC, ompF, ompC, tsx, btuB, tonB, exbD, exbB, acrA, acrB, tolC, acrD, fhuE, cusC, cusF, cusB, cusA, fadL, fecA, fiu, cirA, fhuA, fepA

Subsystem: Transport, Outer Membrane